Model Exported from COBRA Toolbox (emilpaulitz/PCM): MetaCyc:photorespiration I
Organism: Arabidopsis thaliana
4 reactions and 6 genes.

- O2, oxygen + Ribulose 1,5-bisphosphate + 3 rubisco carboxylation/oxygenation constraint -> 2 H+, proton + 3-Phosphoglycerate + 2-Phosphoglycolate in the chloroplast. RuBisCO (EC 4.1.1.39), encoded by (rbcL_GeneID:36487139_ribulose and RBCS1A) or (rbcL_GeneID:36487139_ribulose and RBCS3B) or (rbcL_GeneID:36487139_ribulose and RBCS2B) or (rbcL_GeneID:36487139_ribulose and RBCS1B).
- H2O, water + 2-Phosphoglycolate -> Orthophosphate + Glycolate in the chloroplast. 2-phosphoglycolate phosphohydrolase (EC 3.1.3.18), encoded by lcl_NC_037266.1_prot_XP_024393628.1_1535.
- NADH + Hydroxypyruvate -> NAD+ + Glycerate in the chloroplast. D-glycerate:NAD+ 2-oxidoreductase (EC 1.1.1.26, 1.1.1.29, 1.1.1.81), no gene assigned. Imported from aragem model, gpr from Uniprot
- Adenosine 5-triphosphate + Glycerate -> Adenosine 5-diphosphate + H+, proton + 3-Phosphoglycerate in the chloroplast. GCEA kinase (EC 2.7.1.31), no gene assigned.